Path2Models BMID000000142718: genome-scale metabolic model of Cylindrospermum stagnale PCC 7417
Generated automatically from KEGG and MetaCyc with the SuBliMinaL Toolbox for the Path2Models project (PMID 24180668). The file also holds 960 placeholder transport steps without genes, one for each metabolite, which are not listed.

The model has 896 reactions, 1862 metabolites and 609 genes. Metabolites by compartment: intracellular 915, extracellular 914, biomass 33.
The model assigns no subsystems; reactions are grouped by the KEGG pathway of their KEGG reaction, so a group may be only a fragment of its pathway. Arrows are two-way because the pipeline did not curate directions.

Subsystems (reactions, genes):
- Purine metabolism: 66, 64
- Porphyrin and chlorophyll metabolism: 62, 52
- Fatty acid biosynthesis: 44, 17
- Arginine and proline metabolism: 39, 29
- Pyrimidine metabolism: 38, 43
- Amino sugar and nucleotide sugar metabolism: 36, 33
- Glycolysis / Gluconeogenesis: 35, 37
- Alanine, aspartate and glutamate metabolism: 29, 29
- Phenylalanine, tyrosine and tryptophan biosynthesis: 29, 22
- Pyruvate metabolism: 28, 33
- Glycine, serine and threonine metabolism: 28, 26
- Cysteine and methionine metabolism: 27, 29
- Ubiquinone and other terpenoid-quinone biosynthesis: 26, 21
- Folate biosynthesis: 26, 16
- One carbon pool by folate: 25, 13
- Methane metabolism: 24, 36
- Citrate cycle (TCA cycle): 24, 18
- Aminoacyl-tRNA biosynthesis: 23, 26
- Carbon fixation in photosynthetic organisms: 21, 23
- Carbon fixation pathways in prokaryotes: 21, 32
- Carotenoid biosynthesis: 21, 8
- Pentose phosphate pathway: 20, 23
- Glyoxylate and dicarboxylate metabolism: 20, 25
- Valine, leucine and isoleucine biosynthesis: 20, 15
- Reactions with no subsystem: 19, 28
- Pantothenate and CoA biosynthesis: 19, 17
- Terpenoid backbone biosynthesis: 18, 12
- Starch and sucrose metabolism: 17, 21
- Glutathione metabolism: 16, 20
- Peptidoglycan biosynthesis: 14, 11
- Nicotinate and nicotinamide metabolism: 14, 15
- Biotin metabolism: 14, 11
- Fructose and mannose metabolism: 13, 12
- Lysine biosynthesis: 13, 14
- Glycerophospholipid metabolism: 13, 10
- Propanoate metabolism: 12, 10
- Nitrogen metabolism: 12, 18
- Glycerolipid metabolism: 11, 10
- Galactose metabolism: 10, 11
- Histidine metabolism: 10, 11
- Tyrosine metabolism: 9, 7
- Sulfur metabolism: 9, 15
- Phenylalanine metabolism: 9, 7
- Thiamine metabolism: 9, 10
- Riboflavin metabolism: 9, 5
- Biosynthesis of unsaturated fatty acids: 8, 10
- Butanoate metabolism: 8, 13
- Vitamin B6 metabolism: 8, 5
- Inositol phosphate metabolism: 7, 5
- Valine, leucine and isoleucine degradation: 7, 6
- D-Glutamine and D-glutamate metabolism: 7, 8
- Selenocompound metabolism: 7, 5
- Sesquiterpenoid and triterpenoid biosynthesis: 7, 3
- beta-Alanine metabolism: 6, 5
- Chlorocyclohexane and chlorobenzene degradation: 6, 3
- Streptomycin biosynthesis: 6, 11
- Lipoic acid metabolism: 6, 4
- Cyanoamino acid metabolism: 5, 9
- Taurine and hypotaurine metabolism: 5, 9
- C5-Branched dibasic acid metabolism: 5, 9
- Arachidonic acid metabolism: 5, 3
- Tropane, piperidine and pyridine alkaloid biosynthesis: 4, 3
- Polyketide sugar unit biosynthesis: 4, 6
- Lipopolysaccharide biosynthesis: 4, 5
- Nitrotoluene degradation: 4, 2
- Pentose and glucuronate interconversions: 3, 3
- Fatty acid degradation: 3, 4
- Biosynthesis of siderophore group nonribosomal peptides: 3, 3
- Isoquinoline alkaloid biosynthesis: 3, 3
- Tryptophan metabolism: 3, 3
- Chloroalkane and chloroalkene degradation: 3, 7
- Aminobenzoate degradation: 3, 3
- Ascorbate and aldarate metabolism: 2, 2
- Styrene degradation: 2, 1
- Fluorobenzoate degradation: 2, 3
- D-Alanine metabolism: 2, 3
- Toluene degradation: 2, 3
- Naphthalene degradation: 2, 2
- Steroid biosynthesis: 2, 1
- Biosynthesis of type II polyketide backbone: 2, 2
- Primary bile acid biosynthesis: 2, 1
- Retinol metabolism: 2, 2
- Atrazine degradation: 1, 3
- Novobiocin biosynthesis: 1, 2
- Caprolactam degradation: 1, 1
- Benzoxazinoid biosynthesis: 1, 1
- Butirosin and neomycin biosynthesis: 1, 3
- Biosynthesis of vancomycin group antibiotics: 1, 2
- Tetracycline biosynthesis: 1, 4
- Aflatoxin biosynthesis: 1, 4
- Benzoate degradation: 1, 1
- Glucosinolate biosynthesis: 1, 1
- Lysine degradation: 1, 1
- Fatty acid elongation: 1, 1
- Zeatin biosynthesis: 1, 1
- N-Glycan biosynthesis: 1, 3
- Phosphonate and phosphinate metabolism: 1, 1
- Biosynthesis of ansamycins: 1, 2

Biomass reaction BIOMASS_REACTION: glycine + L-tyrosine zwitterion + L-aspartate(1-) + L-lysinium(1+) + L-threonine zwitterion + L-isoleucine zwitterion + L-leucine zwitterion + L-valine zwitterion + L-argininium(1+) + L-asparagine zwitterion + glutamate(1-) + L-glutamine zwitterion + L-proline + L-histidine zwitterion + L-alanine zwitterion + L-serine + L-cysteine zwitterion + L-methionine zwitterion + L-phenylalanine + L-tryptophan zwitterion + AMP + GMP(3-) + CMP + UMP(2-) + dAMP + dGMP(2-) + dCMP(2-) + dTMP + glycogen + ATP => ADP + phosphate + biomass